SRR9205921.asm1 (Gibbons-Lab/2021_microbiome_course_data): Fatty Acid Metabolism
Organism: an organism or community that the file does not name
25 reactions and 10 genes.
The model file names no subsystems; reactions are grouped by the subsystem or pathway that their identifiers have in BiGG, VMH, KEGG or MetaCyc, so a group may be only a fragment of its pathway.

1. Linoleoyl-CoA hydrolase (18:2(9Z,12Z)), EC 3.1.2.2
   H2O + Linoleic coenzyme A -> Coenzyme A + H+ + Linoleic acid (all cis C18:2) n-6  (cytosol)

2. Fatty acid  CoA ligase  tetradecenoate, EC 6.2.1.3
   ATP + Coenzyme A + Tetradecenoate (n-C14:1) -> AMP + Diphosphate + Tetradecenoyl-CoA (n-C14:1CoA)  (cytosol)
   Genes: k141_106_12 or k141_108_80 or k141_110_3 or k141_131_102 or k141_69_240

3. Acyl CoA dehydrogenase  cis tetradec 7 enoyl CoA
   Flavin adenine dinucleotide oxidized + Tetradecenoyl-CoA (n-C14:1CoA) <-> Flavin adenine dinucleotide reduced + Trans cis tetradeca 2 7 dienoyl CoA  (cytosol)

4. Fatty acid  CoA ligase  hexanoate
   ATP + Coenzyme A + Hexanoate (n-C6:0) -> AMP + Hexanoyl-CoA (n-C6:0CoA) + Diphosphate  (cytosol)
   Genes: k141_69_240

5. Palmitoyl Coenzyme A Hydrolase
   H2O + Vaccenyl coenzyme A -> Coenzyme A + H+ + Vaccenic acid  (cytosol)

6. Acetyl CoA C acyltransferase  cis dodedec 5 enoyl CoA  C121d5
   3 oxo 7Z tetradecenyl CoA + Coenzyme A -> Acetyl-CoA + Cis dodedec 5 enoyl CoA  (cytosol)

7. Fatty acid synthase  n C80   lumped reaction, EC 2.3.1.85
   Acetyl-CoA + 8 H+ + 3 Malonyl CoA + 6 Nicotinamide adenine dinucleotide phosphate - reduced -> 3 CO2 + 4 Coenzyme A + 2 H2O + 6 Nicotinamide adenine dinucleotide phosphate + Octanoate (n-C8:0)  (cytosol)
   Genes: k141_9_47

8. Fatty acid synthase  n C100, EC 2.3.1.85
   3 H+ + Malonyl CoA + 2 Nicotinamide adenine dinucleotide phosphate - reduced + Octanoate (n-C8:0) -> CO2 + Coenzyme A + Decanoate (n-C10:0) + H2O + 2 Nicotinamide adenine dinucleotide phosphate  (cytosol)
   Genes: k141_9_47

9. Fatty acid synthase  n C120, EC 2.3.1.85
   Decanoate (n-C10:0) + 3 H+ + Malonyl CoA + 2 Nicotinamide adenine dinucleotide phosphate - reduced -> CO2 + Coenzyme A + Dodecanoate (n-C12:0) + H2O + 2 Nicotinamide adenine dinucleotide phosphate  (cytosol)
   Genes: k141_9_47

10. Fatty acid synthase  n C140, EC 2.3.1.85
   Dodecanoate (n-C12:0) + 3 H+ + Malonyl CoA + 2 Nicotinamide adenine dinucleotide phosphate - reduced -> CO2 + Coenzyme A + H2O + 2 Nicotinamide adenine dinucleotide phosphate + Tetradecanoate (n-C14:0)  (cytosol)
   Genes: k141_87_50 or k141_9_47

11. Fatty acid synthase  n C160, EC 2.3.1.85
   3 H+ + Malonyl CoA + 2 Nicotinamide adenine dinucleotide phosphate - reduced + Tetradecanoate (n-C14:0) -> CO2 + Coenzyme A + H2O + Hexadecanoate (n-C16:0) + 2 Nicotinamide adenine dinucleotide phosphate  (cytosol)
   Genes: k141_9_47

12. Fatty acid synthase  n C180, EC 2.3.1.85
   3 H+ + Hexadecanoate (n-C16:0) + Malonyl CoA + 2 Nicotinamide adenine dinucleotide phosphate - reduced -> CO2 + Coenzyme A + H2O + 2 Nicotinamide adenine dinucleotide phosphate + Octadecanoate (n-C18:0)  (cytosol)
   Genes: k141_9_47

13. Fatty acid oxidation (octadecanoate)
   ATP + 9 Coenzyme A + 8 Flavin adenine dinucleotide oxidized + 8 H2O + 8 Nicotinamide adenine dinucleotide + Octadecanoate (n-C18:0) -> 9 Acetyl-CoA + AMP + 8 Flavin adenine dinucleotide reduced + 8 H+ + 8 Nicotinamide adenine dinucleotide - reduced + Diphosphate  (cytosol)

14. Fatty acid synthase  n C181
   4 H+ + Hexadecanoate (n-C16:0) + Malonyl CoA + 3 Nicotinamide adenine dinucleotide phosphate - reduced + O2 -> CO2 + Coenzyme A + 3 H2O + 3 Nicotinamide adenine dinucleotide phosphate + Octadecenoate (n-C18:1)  (cytosol)
   Genes: k141_9_47

15. Fatty acid synthase  n C161
   4 H+ + Malonyl CoA + 3 Nicotinamide adenine dinucleotide phosphate - reduced + O2 + Tetradecanoate (n-C14:0) -> CO2 + Coenzyme A + 3 H2O + Hexadecenoate (n-C16:1) + 3 Nicotinamide adenine dinucleotide phosphate  (cytosol)
   Genes: k141_9_47

16. FAO11
   ATP + 8 Coenzyme A + 6 Flavin adenine dinucleotide oxidized + 7 H2O + Hexadecenoate (n-C16:1) + 7 Nicotinamide adenine dinucleotide -> 8 Acetyl-CoA + AMP + 6 Flavin adenine dinucleotide reduced + 7 H+ + 7 Nicotinamide adenine dinucleotide - reduced + Diphosphate  (cytosol)

17. Long-Chain-Fatty-Acid Coenzyme A Ligase
   ATP + Coenzyme A + Dodecanoate (n-C12:0) -> AMP + Dodecanoyl-CoA (n-C12:0CoA) + Diphosphate  (cytosol)
   Genes: k141_108_80 or k141_110_3 or k141_131_102 or k141_69_240

18. Acyl CoA dehydrogenase  cis dodedec 5 enoyl CoA  C121d5
   Cis dodedec 5 enoyl CoA + Flavin adenine dinucleotide oxidized + H+ <-> Trans cis dodedeca 2 5 dienoyl CoA + Flavin adenine dinucleotide reduced  (cytosol)

19. Malonyl-CoA Decarboxylase cytoplasmic, EC 4.1.1.9
   H+ + Malonyl CoA -> Acetyl-CoA + CO2  (cytosol)
   Genes: k141_63_21 and k141_84_19 and k141_84_20

20. Fatty acid CoA thioesterase  pentanoate
   H2O + Pentanoyl-CoA -> Coenzyme A + H+ + Pentanoate  (cytosol)

21. Fatty acid  CoA ligase  pentanoate
   ATP + Coenzyme A + Pentanoate -> AMP + Diphosphate + Pentanoyl-CoA  (cytosol)
   Genes: k141_69_240

22. Fatty acid CoA thioesterase  heptanoate
   H2O + Heptanoyl-COA -> Coenzyme A + H+ + Heptanoate  (cytosol)

23. Acyl-CoA synthetase (7:0)
   ATP + Coenzyme A + Heptanoate -> AMP + Heptanoyl-COA + Diphosphate  (cytosol)
   Genes: k141_131_102 or k141_69_240

24. Fatty acid CoA thioesterase  nonanoate
   H2O + Nonanoyl CoA -> Coenzyme A + H+ + Nonanoate  (cytosol)

25. Fatty acid  CoA ligase  nonanoic acid
   ATP + Coenzyme A + Nonanoate -> AMP + Nonanoyl CoA + Diphosphate  (cytosol)
   Genes: k141_69_240